One subsystem of 1380767.3 (emmamglass/PATHGENN), a genome-scale metabolic model of Campylobacter jejuni subsp. jejuni 00-2426: 11 reactions and 11 genes.
The model file names no subsystems; reactions are grouped by the subsystem or pathway that their identifiers have in BiGG, VMH, KEGG or MetaCyc, so a group may be only a fragment of its pathway.
Gene identifiers with a prefix, such as cji:CJSA_1005, appear to be sequence matches in KEGG and can belong to other species.

reaction | equation | compartment | EC | gene rule | PMID
Nicotinamide-D-ribonucleotide amidohydrolase | Nicotinamide ribonucleotide + H2O <-> NH3 + Nicotinate ribonucleotide | cytosol | 3.5.1.42 | cji:CJSA_1005 | -
Nicotinate Phosphoribosyltransferase | PPi + Nicotinate ribonucleotide <-> Niacin + PRPP | cytosol | 2.4.2.11 | aaxa:NCTC10138_01451 or cje:Cj0230c | -
Nicotinamidase | Nicotinamide + H2O <-> NH3 + Niacin | cytosol | 3.5.1.19, 3.5.1.4 | cpel:CPEL_0209 | -
Atp:Nicotinamide-Nucleotide Adenylyltransferase, Nucleus | ATP + Nicotinate ribonucleotide -> PPi + Deamido-NAD | cytosol | 2.7.7.1, 2.7.7.18 | cje:Cj1404 or ccv:CCV52592_1250 | -
Nad(+) Synthetase | Deamido-NAD + ATP + NH3 -> NAD + PPi + AMP + 2 H+ | cytosol | 6.3.1.5, 6.3.5.1 | cje:Cj0810 | -
Nicotinate D-ribonucleotide phosphohydrolase | H2O + Nicotinate ribonucleotide -> Nicotinate D-ribonucleoside + Phosphate | cytosol | 3.1.3.5 | cje:Cj0293 | -
Rxnbwi-19.X | ATP + NAD <-> NADP + ADP + H+ | cytosol | 2.7.1.23 | cje:Cj0641 | -
Atp:Nicotinamide-Nucleotide Adenylyltransferase, Nucleus | ATP + Nicotinamide ribonucleotide <-> NAD + PPi | cytosol | 2.7.7.1, 2.7.7.18 | cje:Cj1404 or ccv:CCV52592_1250 | -
Quinolinate Synthase | Iminoaspartate + Glycerone-phosphate -> Quinolinate + 2 H2O + Phosphate + H+ | cytosol | 2.5.1.72 | saga:M5M_19155 | -
Nicotinamide ribonucleotide phosphohydrolase | H2O + Nicotinamide ribonucleotide <-> Phosphate + N-Ribosylnicotinamide | cytosol | 3.1.3.5 | cje:Cj0293 | -
N-ribosylnicotinamide ribohydrolase | N-Ribosylnicotinamide + H2O -> beta-D-Ribofuranose + H+ + Nicotinamide | cytosol | 3.2.2.-, 3.2.2.1 | cln:UPTC3659_1553 | -

Genes: cji:CJSA_1005, cje:Cj0810, aaxa:NCTC10138_01451, cje:Cj0230c, cje:Cj0641, cpel:CPEL_0209, cje:Cj1404, ccv:CCV52592_1250, cln:UPTC3659_1553, saga:M5M_19155, cje:Cj0293

Subsystem: Nicotinate and nicotinamide metabolism